Fatty acid biosynthesis in Thermocrinis ruber
Subsystem of KBase model GCF_000512735.1, a genome-scale metabolic model of Thermocrinis ruber. It holds 30 reactions and 8 genes.
The model file names no subsystems; reactions are grouped by the subsystem or pathway that their identifiers have in BiGG, VMH, KEGG or MetaCyc, so a group may be only a fragment of its pathway.

reaction | equation | compartment | EC | gene rule | PMID
rxn06672_c0: biotin-carboxyl-carrier-protein:carbon-dioxide ligase (ADP-forming) | ATP + H2CO3 + Holo-[carboxylase] <=> ADP + Phosphate + H+ + Carboxybiotin-carboxyl-carrier protein | cytosol | 6.3.4.14 | THERU_RS07735 and THERU_RS02785 | -
rxn05324_c0: Dodecanoyl-[acyl-carrier protein]:malonyl-CoA C-acyltransferase(decarboxylating, oxoacyl- and enoyl-reducing) | NADH + 2 H+ + (2E)-Dodecenoyl-[acp] => NAD + Dodecanoyl-ACP | cytosol | 1.3.1.9, 2.3.1.86 | THERU_RS03140 | -
rxn05345_c0: dodecanoyl-[acyl-carrier-protein]:malonyl-[acyl-carrier-protein] C-acyltransferase (decarboxylating) | Dodecanoyl-ACP + Malonyl-acyl-carrierprotein- => CO2 + 3-oxotetradecanoyl-acp + ACP | cytosol | 2.3.1.179, 2.3.1.180, 2.3.1.41 | THERU_RS07610 and THERU_RS05990 | -
rxn05342_c0: (3R)-3-Hydroxytetradecanoyl-[acyl-carrier-protein]:NADP+ oxidoreductase | NADP + HMA <=> NADPH + 3-oxotetradecanoyl-acp | cytosol | 1.1.1.100, 2.3.1.85, 2.3.1.86 | THERU_RS03305 | -
rxn05458_c0: [Acyl-carrier-protein] acetyltransferase | CoA + H+ + hexadecanoyl-acp <=> Palmitoyl-CoA + ACP | cytosol | - | THERU_RS01080 | -
rxn05465_c0: Malonyl-CoA:[acyl-carrier-protein] S-malonyltransferase | H+ + Malonyl-CoA + ACP <=> CoA + Malonyl-acyl-carrierprotein- | cytosol | 2.3.1.39, 2.3.1.85, 2.3.1.86 | THERU_RS01080 | -
rxn05346_c0: butyryl-[acyl-carrier protein]:malonyl-[acyl-carrier-protein] C-acyltransferase (decarboxylating) | Butyryl-ACP + Malonyl-acyl-carrierprotein- => CO2 + 3-Oxohexanoyl-[acp] + ACP | cytosol | 2.3.1.179, 2.3.1.180, 2.3.1.41 | THERU_RS07610 and THERU_RS05990 | -
rxn05337_c0: (3R)-3-Hydroxyhexanoyl-[acyl-carrier-protein]:NADP+ oxidoreductase | NADP + D-3-Hydroxyhexanoyl-[acp] <=> NADPH + 3-Oxohexanoyl-[acp] | cytosol | 1.1.1.100, 2.3.1.85, 2.3.1.86 | THERU_RS03305 | -
rxn05349_c0: acetyl-CoA:[acyl-carrier-protein] S-acetyltransferase | Acetyl-CoA + ACP <=> CoA + Acetyl-ACP | cytosol | 2.3.1.179, 2.3.1.180, 2.3.1.38 | THERU_RS07610 and THERU_RS05990 | -
rxn05347_c0: Acyl-[acyl-carrier-protein]:malonyl-[acyl-carrier-protein] C-acyltransferase (decarboxylating) | Malonyl-acyl-carrierprotein- + Acetyl-ACP => CO2 + Acetoacetyl-ACP + ACP | cytosol | 2.3.1.179, 2.3.1.180, 2.3.1.41 | THERU_RS07610 and THERU_RS05990 | -
rxn05339_c0: (3R)-3-Hydroxybutanoyl-[acyl-carrier protein]:NADP+ oxidoreductase | NADP + (R)-3-Hydroxybutanoyl-[acyl-carrier protein] <=> NADPH + Acetoacetyl-ACP | cytosol | 1.1.1.100, 2.3.1.85, 2.3.1.86 | THERU_RS03305 | -
rxn09436_c0: fatty-acyl-ACP synthase (n-C14:0ACP), mitochondrial | H2O + 2 NADP + CO2 + Myristoyl-ACP + ACP => 2 NADPH + 2 H+ + Dodecanoyl-ACP + Malonyl-acyl-carrierprotein- | cytosol | - | - | -
rxn05350_c0: hexanoyl-[acyl-carrier protein]:malonyl-[acyl-carrier-protein] C-acyltransferase (decarboxylating) | H+ + Hexanoyl-ACP + Malonyl-acyl-carrierprotein- => CO2 + 3-oxooctanoyl-acp + ACP | cytosol | 2.3.1.179, 2.3.1.180, 2.3.1.41 | THERU_RS07610 and THERU_RS05990 | -
rxn05341_c0: (3R)-3-Hydroxyoctanoyl-[acyl-carrier-protein]:NADP+ oxidoreductase | NADP + (R)-3-Hydroxyoctanoyl-[acyl-carrier protein] <=> NADPH + H+ + 3-oxooctanoyl-acp | cytosol | 1.1.1.100, 2.3.1.85, 2.3.1.86 | THERU_RS03305 | -
rxn05348_c0: Decanoyl-[acyl-carrier protein]:malonyl-[acyl-carrier-protein] C-acyltransferase (decarboxylating) | Decanoyl-ACP + Malonyl-acyl-carrierprotein- => CO2 + 3-oxododecanoyl-acp + ACP | cytosol | 2.3.1.179, 2.3.1.180, 2.3.1.41 | THERU_RS07610 and THERU_RS05990 | -
rxn05340_c0: (3R)-3-Hydroxydodecanoyl-[acyl-carrier-protein]:NADP+ oxidoreductase | NADP + D-3-Hydroxydodecanoyl-[acp] <=> NADPH + 3-oxododecanoyl-acp | cytosol | 1.1.1.100, 2.3.1.85, 2.3.1.86 | THERU_RS03305 | -
rxn05344_c0: Tetradecanoyl-[acyl-carrier protein]:malonyl-[acyl-carrier-protein] C-acyltransferase (decarboxylating) | Myristoyl-ACP + Malonyl-acyl-carrierprotein- => CO2 + 3-oxohexadecanoyl-acp + ACP | cytosol | 2.3.1.179, 2.3.1.180, 2.3.1.41 | THERU_RS07610 and THERU_RS05990 | -
rxn05336_c0: (3R)-3-Hydroxypalmitoyl-[acyl-carrier-protein]:NADP+ oxidoreductase | NADP + R-3-hydroxypalmitoyl-acyl-carrierprotein- <=> NADPH + 3-oxohexadecanoyl-acp | cytosol | 1.1.1.100, 2.3.1.85, 2.3.1.86 | THERU_RS03305 | -
rxn05343_c0: Octanoyl-[acyl-carrier protein]:malonyl-[acyl-carrier-protein] C-acyltransferase (decarboxylating) | Octanoyl-ACP + Malonyl-acyl-carrierprotein- => CO2 + 3-oxodecanoyl-acp + ACP | cytosol | 2.3.1.179, 2.3.1.180, 2.3.1.41 | THERU_RS07610 and THERU_RS05990 | -
rxn05338_c0: (3R)-3-Hydroxydecanoyl-[acyl-carrier-protein]:NADP+ oxidoreductase | NADP + (R)-3-Hydroxydecanoyl-[acyl-carrier protein] <=> NADPH + H+ + 3-oxodecanoyl-acp | cytosol | 1.1.1.100, 2.3.1.85, 2.3.1.86 | THERU_RS03305 | -
rxn05327_c0: Decanoyl-[acyl-carrier protein]:malonyl-CoA C-acyltransferase(decarboxylating, oxoacyl- and enoyl-reducing) | NADH + 2 H+ + (2E)-Decenoyl-[acp] => NAD + Decanoyl-ACP | cytosol | 1.3.1.9, 2.3.1.86 | THERU_RS03140 | -
rxn05322_c0: Butyryl-[acyl-carrier protein]:malonyl-CoA C-acyltransferase(decarboxylating, oxoacyl- and enoyl-reducing) | NADH + 2 H+ + But-2-enoyl-[acyl-carrier protein] => NAD + Butyryl-ACP | cytosol | 1.3.1.9, 2.3.1.86 | THERU_RS03140 | -
rxn07579_c0: rxn07579 | NADH + H+ + (2E)-Octadecenoyl-[acp] <=> NAD + Stearoyl-[acyl-carrier protein] | cytosol | 1.3.1.-, 1.3.1.9 | THERU_RS03140 | -
rxn09450_c0: fatty-acid--CoA ligase (hexadecenoate), peroxisomal | ATP + CoA + hexadecenoate => PPi + AMP + Hexadecenoyl-CoA | cytosol | - | THERU_RS01875 | -
rxn05325_c0: Octanoyl-[acyl-carrier protein]:malonyl-CoA C-acyltransferase(decarboxylating, oxoacyl- and enoyl-reducing) | NADH + H+ + (2E)-Octenoyl-[acp] => NAD + Octanoyl-ACP | cytosol | 1.3.1.9, 2.3.1.86 | THERU_RS03140 | -
rxn00947_c0: Palmitate:CoA ligase (AMP-forming) | ATP + CoA + Palmitate => PPi + AMP + H+ + Palmitoyl-CoA | cytosol | 6.2.1.3 | THERU_RS01875 | -
rxn05328_c0: Hexadecanoyl-[acyl-carrier protein]:malonyl-CoA C-acyltransferase(decarboxylating, oxoacyl- and enoyl-reducing) | NADH + H+ + (2E)-Hexadecenoyl-[acp] => NAD + hexadecanoyl-acp | cytosol | 1.3.1.9, 2.3.1.86 | THERU_RS03140 | -
rxn05323_c0: Tetradecanoyl-[acyl-carrier protein]:malonyl-CoA C-acyltransferase(decarboxylating, oxoacyl- and enoyl-reducing) | NADH + 2 H+ + (2E)-Tetradecenoyl-[acp] => NAD + Myristoyl-ACP | cytosol | 1.3.1.9, 2.3.1.86 | THERU_RS03140 | -
rxn05326_c0: Hexanoyl-[acyl-carrier protein]:malonyl-CoA C-acyltransferase(decarboxylating, oxoacyl- and enoyl-reducing) | NADH + H+ + (2E)-Hexenoyl-[acp] => NAD + Hexanoyl-ACP | cytosol | 1.3.1.9, 2.3.1.86 | THERU_RS03140 | -
rxn09460_c0: Myristicoyl-CoA desaturase (n-C14:0CoA -> n-C14:1CoA) | 2 H2O + NADP + Tetradecenoyl-CoA => NADPH + O2 + 2 H+ + Myristoyl-CoA | cytosol | - | - | -